Cysteine Metabolism in Campylobacter jejuni isolate W1
Subsystem of EMBL GEMs Campylobacter jejuni isolate W1, a genome-scale metabolic model of Campylobacter jejuni isolate W1. It holds 6 reactions and 6 genes.
The model file names no subsystems; reactions are grouped by the subsystem or pathway that their identifiers have in BiGG, VMH, KEGG or MetaCyc, so a group may be only a fragment of its pathway.

1. Cysteine synthase  Thiosulfate (AHSERL4), EC 2.5.1.47, 2.5.1.49, 4.2.99.8
   O-Acetyl-L-serine + Reduced thioredoxin + Thiosulfate ⇌ Acetate + L-Cysteine + H+ + Sulfite + Oxidized thioredoxin  (cytosol)

2. Alanyl aminopeptidase (cys-gly) (AMPTASECG), EC 3.4.13.18
   Cys-Gly + H2O → L-Cysteine + Glycine  (cytosol)
   Genes: WP_087723292.1 or WP_087724691.1

3. 3',5'-bisphosphate nucleotidase (BPNT), EC 3.1.3.7
   H2O + Adenosine 3',5'-bisphosphate → AMP + Phosphate  (cytosol)
   Genes: WP_087725607.1

4. Sulfate adenyltransferase (SADT2), EC 2.7.7.4
   ATP + GTP + H2O + Sulfate → Adenosine 5'-phosphosulfate + GDP + Phosphate + Diphosphate  (cytosol)
   Genes: WP_087724245.1

5. Adenylyl-sulfate kinase (ADSK), EC 2.7.1.25
   Adenosine 5'-phosphosulfate + ATP → ADP + H+ + 3'-Phosphoadenylyl sulfate  (cytosol)
   Genes: WP_087723721.1

6. O-acetyl-L-serine sulfhydrylase (SLCYSS), EC 2.5.1.47
   O-Acetyl-L-serine + Thiosulfate → Acetate + S-Sulfo-L-cysteine  (cytosol)
   Genes: WP_087725903.1